Pathway: Bacterial chemotaxis - Haemophilus influenzae 723
KEGG pathway hix02030
Organism: Haemophilus influenzae 723 (Prokaryotes > Bacteria > other Gammaproteobacteria > Haemophilus)
Derived from the reference map by orthology, which does not show that the pathway is active here.
Class: Cellular Processes > Cell motility

## Interactions and regulation (reference wiring, genes placed by orthology)
* D-Ribose activates rbsB.
* D-Galactose activates mglB.
* Dipeptide activates hbpA_2.

## Genes
* rbsB (NTHI723_01188): D-ribose-binding periplasmic protein precursor [K10439]
* mglB (NTHI723_00786): D-galactose/D-glucose-binding protein [K10540]
* hbpA_2 (NTHI723_00756): Hemin-binding lipoprotein [K12368]
